One subsystem of Photobacterium_profundum_SS9_SEED_model (yw595/SEED), a genome-scale metabolic model of Photobacterium profundum SS9: 8 reactions and 7 genes.

reaction | equation | compartment | EC | gene rule | PMID
5,10-Methylenetetrahydrofolate:3-methyl-2-oxobutanoate | H2O + 3-Methyl-2-oxobutanoate + 5-10-Methylenetetrahydrofolate ⇌ Tetrahydrofolate + 2-Dehydropantoate | cytosol | 2.1.2.11 | peg.5391 | -
(R)-Pantoate:NADP+ 2-oxidoreductase | NADP + Pantoate ⇌ NADPH + H+ + 2-Dehydropantoate | cytosol | 1.1.1.169 | (peg.2308) or (peg.3039) | -
phosphopantothenate-cysteine ligase | CTP + L-Cysteine + 4-phosphopantothenate → PPi + CMP + (R)-4'-Phosphopantothenoyl-L-cysteine | cytosol | 6.3.2.5 | peg.2424 | -
N-[(R)-4'-Phosphopantothenoyl]-L-cysteine carboxy-lyase | H+ + (R)-4'-Phosphopantothenoyl-L-cysteine → CO2 + Phosphopantetheine | cytosol | 4.1.1.36 | peg.2424 | -
ATP:pantetheine-4'-phosphate adenylyltransferase | ATP + Phosphopantetheine ⇌ PPi + Dephospho-CoA | cytosol | 2.7.7.3 | peg.2431 | -
ATP:dephospho-CoA 3'-phosphotransferase | ATP + Dephospho-CoA → ADP + CoA | cytosol | 2.7.1.24 | peg.5420 | -
(R)-Pantoate:beta-alanine ligase (AMP-forming) | ATP + beta-Alanine + Pantoate → PPi + AMP + PAN | cytosol | 6.3.2.1 | peg.5392 | -
(R)-4'-Phosphopantothenate:L-cysteine ligase | ATP + L-Cysteine + 4-phosphopantothenate → PPi + AMP + (R)-4'-Phosphopantothenoyl-L-cysteine | cytosol | 6.3.2.5 | peg.2424 | -

Genes: peg.5391, peg.5420, peg.2424, peg.5392, peg.2431, peg.2308, peg.3039

Subsystem: Coenzyme A Biosynthesis